NAD de novo biosynthesis I (from aspartate) in Klebsiella pneumoniae subsp. pneumoniae HS11286
Subsystem of Klebsiella_pneumoniae_subsp._pneumoniae_HS11286_Metacyc (JunGeng/Microbiota-D3), a genome-scale metabolic model of Klebsiella pneumoniae subsp. pneumoniae HS11286. It holds 6 reactions and 5 genes.

1. L-aspartate oxidase, EC 1.4.3.16
   L-aspartate + oxygen -> hydrogen peroxide + 2-iminosuccinate + H+  (system)
   Genes: KPHS_39710 [YP_005228271.1]

2. quinolinate synthase, EC 2.5.1.72
   glycerone phosphate + 2-iminosuccinate -> phosphate + quinolinate + 2 H2O  (system)
   Genes: KPHS_15860 [YP_005225886.1]

3. quinolinate phosphoribosyl transferase (decarboxylating);quinolinate phosphoribosyltransferase (decarboxylating);nicotinate-nucleotide pyrophosphorylase, EC 2.4.2.19
   2 H+ + 5-phospho-alpha-D-ribose 1-diphosphate + quinolinate -> CO2 + beta-nicotinate D-ribonucleotide + diphosphate  (system)
   Genes: KPHS_08300 [YP_005225130.1]

4. nicotinate mononucleotide adenylyltransferase;nicotinate-mononucleotide adenylyltransferase;nicotinamide mononucleotide adenylyltransferase;nicotinate nucleotide adenylyltransferase, EC 2.7.7.18
   ATP + beta-nicotinate D-ribonucleotide + H+ -> nicotinate adenine dinucleotide + diphosphate  (system)
   Genes: KPHS_15100 [YP_005225810.1]

5. NAD+ synthetase, NH3-dependent, EC 6.3.1.5
   ammonium + ATP + nicotinate adenine dinucleotide -> AMP + NAD+ + diphosphate + H+  (system)
   Genes: KPHS_21260 [YP_005226426.1]

6. glutamine-dependent NAD(+) synthetase;glutamine-dependent NAD synthase;NAD synthetase (glutamine dependent);NAD+ synthetase, glutamine dependent, EC 6.3.5.1
   ATP + nicotinate adenine dinucleotide + L-glutamine + H2O -> AMP + L-glutamate + NAD+ + diphosphate + H+  (system)
   Genes: KPHS_21260 [YP_005226426.1]